Pathway: Fatty acid metabolism - Pseudomonas wenzhouensis
KEGG pathway pwz01212
Organism: Pseudomonas wenzhouensis (Prokaryotes > Bacteria > other Gammaproteobacteria > Pseudomonas)
Derived from the reference map by orthology, which does not show that the pathway is active here.
Class: Pathway map

[Fatty acid biosynthesis, elongation (module M00083, complete in this genome)]
Step 1: Acetyl-[acyl-carrier protein] + Malonyl-[acyl-carrier protein] => Acetoacetyl-[acp]. Acetyl-[acyl-carrier protein] + Malonyl-[acyl-carrier protein] <=> Acetoacetyl-[acp] + CO2 + Acyl-carrier protein (R04355, EC 2.3.1.179, 2.3.1.41). Catalysed by 3-oxoacyl-[acyl-carrier-protein] synthase I: fabB (J7655_11530); 3-oxoacyl-[acyl-carrier-protein] synthase II: fabF (J7655_13770).
Step 2: Acetoacetyl-[acp] => (3R)-3-Hydroxybutanoyl-[acyl-carrier protein]. (3R)-3-Hydroxybutanoyl-[acyl-carrier protein] + NADP+ <=> Acetoacetyl-[acp] + NADPH + H+ (R04533, EC 1.1.1.100). Catalysed by 3-oxoacyl-[acyl-carrier protein] reductase: J7655_08640, fabG (J7655_13780), J7655_15115, J7655_17055.
Step 3: (3R)-3-Hydroxybutanoyl-[acyl-carrier protein] => But-2-enoyl-[acyl-carrier protein]. (3R)-3-Hydroxybutanoyl-[acyl-carrier protein] <=> But-2-enoyl-[acyl-carrier protein] + H2O (R04428, EC 4.2.1.59). Catalysed by 3-hydroxyacyl-[acyl-carrier protein] dehydratase / trans-2-decenoyl-[acyl-carrier protein] isomerase: fabA (J7655_11525); 3-hydroxyacyl-[acyl-carrier-protein] dehydratase: fabZ (J7655_07335).
Step 4: But-2-enoyl-[acyl-carrier protein] => Butyryl-[acp]. Butyryl-[acp] + NAD+ <=> But-2-enoyl-[acyl-carrier protein] + NADH + H+ (R04429, EC 1.3.1.9). Catalysed by enoyl-[acyl-carrier protein] reductase I: J7655_11875. Alternatively: Butyryl-[acp] + NADP+ <=> But-2-enoyl-[acyl-carrier protein] + NADPH + H+ (R04430, EC 1.3.1.10). Catalysed by enoyl-[acyl-carrier protein] reductase I: J7655_11875.
Step 5: Butyryl-[acp] + Malonyl-[acyl-carrier protein] => 3-Oxohexanoyl-[acp]. Butyryl-[acp] + Malonyl-[acyl-carrier protein] <=> 3-Oxohexanoyl-[acp] + CO2 + Acyl-carrier protein (R04952, EC 2.3.1.179, 2.3.1.41). Catalysed by 3-oxoacyl-[acyl-carrier-protein] synthase I: fabB; 3-oxoacyl-[acyl-carrier-protein] synthase II: fabF.
Step 6: 3-Oxohexanoyl-[acp] => (3R)-3-Hydroxyhexanoyl-[acyl-carrier protein]. (3R)-3-Hydroxyhexanoyl-[acyl-carrier protein] + NADP+ <=> 3-Oxohexanoyl-[acp] + NADPH + H+ (R04953, EC 1.1.1.100). Catalysed by 3-oxoacyl-[acyl-carrier protein] reductase: J7655_08640, fabG, J7655_15115, J7655_17055.
Step 7: (3R)-3-Hydroxyhexanoyl-[acyl-carrier protein] => trans-Hex-2-enoyl-[acp]. (3R)-3-Hydroxyhexanoyl-[acyl-carrier protein] <=> trans-Hex-2-enoyl-[acp] + H2O (R04954, EC 4.2.1.59). Catalysed by 3-hydroxyacyl-[acyl-carrier protein] dehydratase / trans-2-decenoyl-[acyl-carrier protein] isomerase: fabA; 3-hydroxyacyl-[acyl-carrier-protein] dehydratase: fabZ.
Step 8: trans-Hex-2-enoyl-[acp] => Hexanoyl-[acp]. Hexanoyl-[acp] + NAD+ <=> trans-Hex-2-enoyl-[acp] + NADH + H+ (R04955, EC 1.3.1.9). Catalysed by enoyl-[acyl-carrier protein] reductase I: J7655_11875. Alternatively: Hexanoyl-[acp] + NADP+ <=> trans-Hex-2-enoyl-[acp] + NADPH + H+ (R04956, EC 1.3.1.10). Catalysed by enoyl-[acyl-carrier protein] reductase I: J7655_11875.
Step 9: Hexanoyl-[acp] + Malonyl-[acyl-carrier protein] => 3-Oxooctanoyl-[acp]. Hexanoyl-[acp] + Malonyl-[acyl-carrier protein] <=> 3-Oxooctanoyl-[acp] + CO2 + Acyl-carrier protein (R04957, EC 2.3.1.179, 2.3.1.41). Catalysed by 3-oxoacyl-[acyl-carrier-protein] synthase I: fabB; 3-oxoacyl-[acyl-carrier-protein] synthase II: fabF.
Step 10: 3-Oxooctanoyl-[acp] => (3R)-3-Hydroxyoctanoyl-[acyl-carrier protein]. (3R)-3-Hydroxyoctanoyl-[acyl-carrier protein] + NADP+ <=> 3-Oxooctanoyl-[acp] + NADPH + H+ (R04536, EC 1.1.1.100). Catalysed by 3-oxoacyl-[acyl-carrier protein] reductase: J7655_08640, fabG, J7655_15115, J7655_17055.
Step 11: (3R)-3-Hydroxyoctanoyl-[acyl-carrier protein] => trans-Oct-2-enoyl-[acp]. (3R)-3-Hydroxyoctanoyl-[acyl-carrier protein] <=> trans-Oct-2-enoyl-[acp] + H2O (R04537, EC 4.2.1.59). Catalysed by 3-hydroxyacyl-[acyl-carrier protein] dehydratase / trans-2-decenoyl-[acyl-carrier protein] isomerase: fabA; 3-hydroxyacyl-[acyl-carrier-protein] dehydratase: fabZ.
Step 12: trans-Oct-2-enoyl-[acp] => Octanoyl-[acp]. Octanoyl-[acp] + NAD+ <=> trans-Oct-2-enoyl-[acp] + NADH + H+ (R04958, EC 1.3.1.9). Catalysed by enoyl-[acyl-carrier protein] reductase I: J7655_11875. Alternatively: Octanoyl-[acp] + NADP+ <=> trans-Oct-2-enoyl-[acp] + NADPH + H+ (R04959, EC 1.3.1.10). Catalysed by enoyl-[acyl-carrier protein] reductase I: J7655_11875.
Step 13: Octanoyl-[acp] + Malonyl-[acyl-carrier protein] => 3-Oxodecanoyl-[acp]. Octanoyl-[acp] + Malonyl-[acyl-carrier protein] <=> 3-Oxodecanoyl-[acp] + CO2 + Acyl-carrier protein (R04960, EC 2.3.1.179, 2.3.1.41). Catalysed by 3-oxoacyl-[acyl-carrier-protein] synthase I: fabB; 3-oxoacyl-[acyl-carrier-protein] synthase II: fabF.
Step 14: 3-Oxodecanoyl-[acp] => (3R)-3-Hydroxydecanoyl-[acyl-carrier protein]. (3R)-3-Hydroxydecanoyl-[acyl-carrier protein] + NADP+ <=> 3-Oxodecanoyl-[acp] + NADPH (R04534, EC 1.1.1.100). Catalysed by 3-oxoacyl-[acyl-carrier protein] reductase: J7655_08640, fabG, J7655_15115, J7655_17055.
Step 15: (3R)-3-Hydroxydecanoyl-[acyl-carrier protein] => trans-Dec-2-enoyl-[acp]. (3R)-3-Hydroxydecanoyl-[acyl-carrier protein] <=> trans-Dec-2-enoyl-[acp] + H2O (R04535, EC 4.2.1.59). Catalysed by 3-hydroxyacyl-[acyl-carrier protein] dehydratase / trans-2-decenoyl-[acyl-carrier protein] isomerase: fabA; 3-hydroxyacyl-[acyl-carrier-protein] dehydratase: fabZ.
Step 16: trans-Dec-2-enoyl-[acp] => Decanoyl-[acp]. Decanoyl-[acp] + NAD+ <=> trans-Dec-2-enoyl-[acp] + NADH + H+ (R04961, EC 1.3.1.9). Catalysed by enoyl-[acyl-carrier protein] reductase I: J7655_11875. Alternatively: Decanoyl-[acp] + NADP+ <=> trans-Dec-2-enoyl-[acp] + NADPH + H+ (R04962, EC 1.3.1.10). Catalysed by enoyl-[acyl-carrier protein] reductase I: J7655_11875.
Step 17: Decanoyl-[acp] + Malonyl-[acyl-carrier protein] => 3-Oxododecanoyl-[acp]. Decanoyl-[acp] + Malonyl-[acyl-carrier protein] <=> 3-Oxododecanoyl-[acp] + CO2 + Acyl-carrier protein (R04963, EC 2.3.1.179, 2.3.1.41). Catalysed by 3-oxoacyl-[acyl-carrier-protein] synthase I: fabB; 3-oxoacyl-[acyl-carrier-protein] synthase II: fabF.
Step 18: 3-Oxododecanoyl-[acp] => (3R)-3-Hydroxydodecanoyl-[acyl-carrier protein]. (3R)-3-Hydroxydodecanoyl-[acyl-carrier protein] + NADP+ <=> 3-Oxododecanoyl-[acp] + NADPH + H+ (R04964, EC 1.1.1.100). Catalysed by 3-oxoacyl-[acyl-carrier protein] reductase: J7655_08640, fabG, J7655_15115, J7655_17055.
Step 19: (3R)-3-Hydroxydodecanoyl-[acyl-carrier protein] => trans-Dodec-2-enoyl-[acp]. (3R)-3-Hydroxydodecanoyl-[acyl-carrier protein] <=> trans-Dodec-2-enoyl-[acp] + H2O (R04965, EC 4.2.1.59). Catalysed by 3-hydroxyacyl-[acyl-carrier protein] dehydratase / trans-2-decenoyl-[acyl-carrier protein] isomerase: fabA; 3-hydroxyacyl-[acyl-carrier-protein] dehydratase: fabZ.
Step 20: trans-Dodec-2-enoyl-[acp] => Dodecanoyl-[acyl-carrier protein]. Dodecanoyl-[acyl-carrier protein] + NAD+ <=> trans-Dodec-2-enoyl-[acp] + NADH + H+ (R04724, EC 1.3.1.9). Catalysed by enoyl-[acyl-carrier protein] reductase I: J7655_11875. Alternatively: Dodecanoyl-[acyl-carrier protein] + NADP+ <=> trans-Dodec-2-enoyl-[acp] + NADPH + H+ (R04725, EC 1.3.1.10). Catalysed by enoyl-[acyl-carrier protein] reductase I: J7655_11875.
Step 21: Dodecanoyl-[acyl-carrier protein] + Malonyl-[acyl-carrier protein] => 3-Oxotetradecanoyl-[acp]. Dodecanoyl-[acyl-carrier protein] + Malonyl-[acyl-carrier protein] <=> 3-Oxotetradecanoyl-[acp] + CO2 + Acyl-carrier protein (R04726, EC 2.3.1.179, 2.3.1.41). Catalysed by 3-oxoacyl-[acyl-carrier-protein] synthase I: fabB; 3-oxoacyl-[acyl-carrier-protein] synthase II: fabF.
Step 22: 3-Oxotetradecanoyl-[acp] => (3R)-3-Hydroxytetradecanoyl-[acyl-carrier protein]. (3R)-3-Hydroxytetradecanoyl-[acyl-carrier protein] + NADP+ <=> 3-Oxotetradecanoyl-[acp] + NADPH + H+ (R04566, EC 1.1.1.100). Catalysed by 3-oxoacyl-[acyl-carrier protein] reductase: J7655_08640, fabG, J7655_15115, J7655_17055.
Step 23: (3R)-3-Hydroxytetradecanoyl-[acyl-carrier protein] => trans-Tetradec-2-enoyl-[acp]. (3R)-3-Hydroxytetradecanoyl-[acyl-carrier protein] <=> trans-Tetradec-2-enoyl-[acp] + H2O (R04568, EC 4.2.1.59). Catalysed by 3-hydroxyacyl-[acyl-carrier protein] dehydratase / trans-2-decenoyl-[acyl-carrier protein] isomerase: fabA; 3-hydroxyacyl-[acyl-carrier-protein] dehydratase: fabZ.
Step 24: trans-Tetradec-2-enoyl-[acp] => Tetradecanoyl-[acp]. Tetradecanoyl-[acp] + NAD+ <=> trans-Tetradec-2-enoyl-[acp] + NADH + H+ (R04966, EC 1.3.1.9). Catalysed by enoyl-[acyl-carrier protein] reductase I: J7655_11875. Alternatively: Tetradecanoyl-[acp] + NADP+ <=> trans-Tetradec-2-enoyl-[acp] + NADPH + H+ (R04967, EC 1.3.1.10). Catalysed by enoyl-[acyl-carrier protein] reductase I: J7655_11875.
Step 25: Tetradecanoyl-[acp] + Malonyl-[acyl-carrier protein] => 3-Oxohexadecanoyl-[acp]. Tetradecanoyl-[acp] + Malonyl-[acyl-carrier protein] <=> 3-Oxohexadecanoyl-[acp] + CO2 + Acyl-carrier protein (R04968, EC 2.3.1.179, 2.3.1.41). Catalysed by 3-oxoacyl-[acyl-carrier-protein] synthase I: fabB; 3-oxoacyl-[acyl-carrier-protein] synthase II: fabF.
Step 26: 3-Oxohexadecanoyl-[acp] => (3R)-3-Hydroxypalmitoyl-[acyl-carrier protein]. (3R)-3-Hydroxypalmitoyl-[acyl-carrier protein] + NADP+ <=> 3-Oxohexadecanoyl-[acp] + NADPH + H+ (R04543, EC 1.1.1.100). Catalysed by 3-oxoacyl-[acyl-carrier protein] reductase: J7655_08640, fabG, J7655_15115, J7655_17055.
Step 27: (3R)-3-Hydroxypalmitoyl-[acyl-carrier protein] => trans-Hexadec-2-enoyl-[acp]. (3R)-3-Hydroxypalmitoyl-[acyl-carrier protein] <=> trans-Hexadec-2-enoyl-[acp] + H2O (R04544, EC 4.2.1.59). Catalysed by 3-hydroxyacyl-[acyl-carrier protein] dehydratase / trans-2-decenoyl-[acyl-carrier protein] isomerase: fabA; 3-hydroxyacyl-[acyl-carrier-protein] dehydratase: fabZ.
Step 28: trans-Hexadec-2-enoyl-[acp] => Hexadecanoyl-[acp]. Hexadecanoyl-[acp] + NAD+ <=> trans-Hexadec-2-enoyl-[acp] + NADH + H+ (R04969, EC 1.3.1.9). Catalysed by enoyl-[acyl-carrier protein] reductase I: J7655_11875. Alternatively: Hexadecanoyl-[acp] + NADP+ <=> trans-Hexadec-2-enoyl-[acp] + NADPH + H+ (R04970, EC 1.3.1.10). Catalysed by enoyl-[acyl-carrier protein] reductase I: J7655_11875.

[beta-Oxidation (module M00087, complete in this genome)]
Step 1: Palmitoyl-CoA => trans-Hexadec-2-enoyl-CoA. Palmitoyl-CoA + FAD <=> trans-Hexadec-2-enoyl-CoA + FADH2 (R01279, EC 1.3.8.7, 1.3.8.8, 1.3.99.-). Catalysed by acyl-CoA dehydrogenase: J7655_11385, J7655_12230; long-chain-acyl-CoA dehydrogenase: J7655_04220, J7655_07695; acyl-CoA dehydrogenase: J7655_09385.
Step 2: trans-Hexadec-2-enoyl-CoA <=> (S)-3-Hydroxyhexadecanoyl-CoA. (S)-3-Hydroxyhexadecanoyl-CoA <=> trans-Hexadec-2-enoyl-CoA + H2O (R04738, EC 4.2.1.17). Catalysed by 3-hydroxyacyl-CoA dehydrogenase / enoyl-CoA hydratase / 3-hydroxybutyryl-CoA epimerase: J7655_12040; 3-hydroxyacyl-CoA dehydrogenase / enoyl-CoA hydratase / 3-hydroxybutyryl-CoA epimerase / enoyl-CoA isomerase: fadB (J7655_14020).
Step 3: (S)-3-Hydroxyhexadecanoyl-CoA <=> 3-Oxopalmitoyl-CoA. (S)-3-Hydroxyhexadecanoyl-CoA + NAD+ <=> 3-Oxopalmitoyl-CoA + NADH + H+ (R04737, EC 1.1.1.35). Catalysed by 3-hydroxyacyl-CoA dehydrogenase / enoyl-CoA hydratase / 3-hydroxybutyryl-CoA epimerase: J7655_12040; 3-hydroxyacyl-CoA dehydrogenase / enoyl-CoA hydratase / 3-hydroxybutyryl-CoA epimerase / enoyl-CoA isomerase: fadB.
Step 4: 3-Oxopalmitoyl-CoA <=> Tetradecanoyl-CoA + Acetyl-CoA. Tetradecanoyl-CoA + Acetyl-CoA <=> CoA + 3-Oxopalmitoyl-CoA (R03991, EC 2.3.1.16). Catalysed by acetyl-CoA acyltransferase: J7655_06605, fadA (J7655_14015).
Step 5: Tetradecanoyl-CoA => trans-Tetradec-2-enoyl-CoA. Tetradecanoyl-CoA + FAD <=> trans-Tetradec-2-enoyl-CoA + FADH2 (R03990, EC 1.3.8.7, 1.3.8.8, 1.3.99.-). Catalysed by acyl-CoA dehydrogenase: J7655_11385, J7655_12230; long-chain-acyl-CoA dehydrogenase: J7655_04220, J7655_07695; acyl-CoA dehydrogenase: J7655_09385.
Step 6: trans-Tetradec-2-enoyl-CoA <=> (S)-3-Hydroxytetradecanoyl-CoA. (S)-3-Hydroxytetradecanoyl-CoA <=> trans-Tetradec-2-enoyl-CoA + H2O (R04740, EC 4.2.1.17). Catalysed by 3-hydroxyacyl-CoA dehydrogenase / enoyl-CoA hydratase / 3-hydroxybutyryl-CoA epimerase: J7655_12040; 3-hydroxyacyl-CoA dehydrogenase / enoyl-CoA hydratase / 3-hydroxybutyryl-CoA epimerase / enoyl-CoA isomerase: fadB.
Step 7: (S)-3-Hydroxytetradecanoyl-CoA <=> 3-Oxotetradecanoyl-CoA. (S)-3-Hydroxytetradecanoyl-CoA + NAD+ <=> 3-Oxotetradecanoyl-CoA + NADH (R04739, EC 1.1.1.35). Catalysed by 3-hydroxyacyl-CoA dehydrogenase / enoyl-CoA hydratase / 3-hydroxybutyryl-CoA epimerase: J7655_12040; 3-hydroxyacyl-CoA dehydrogenase / enoyl-CoA hydratase / 3-hydroxybutyryl-CoA epimerase / enoyl-CoA isomerase: fadB.
Step 8: 3-Oxotetradecanoyl-CoA <=> Lauroyl-CoA + Acetyl-CoA. Lauroyl-CoA + Acetyl-CoA <=> CoA + 3-Oxotetradecanoyl-CoA (R03858, EC 2.3.1.16). Catalysed by acetyl-CoA acyltransferase: J7655_06605, fadA.
Step 9: Lauroyl-CoA => 2-trans-Dodecenoyl-CoA. Lauroyl-CoA + FAD <=> 2-trans-Dodecenoyl-CoA + FADH2 (R03857, EC 1.3.8.7, 1.3.8.8, 1.3.99.-). Catalysed by acyl-CoA dehydrogenase: J7655_11385, J7655_12230; long-chain-acyl-CoA dehydrogenase: J7655_04220, J7655_07695; acyl-CoA dehydrogenase: J7655_09385.
Step 10: 2-trans-Dodecenoyl-CoA <=> (S)-3-Hydroxydodecanoyl-CoA. (S)-3-Hydroxydodecanoyl-CoA <=> 2-trans-Dodecenoyl-CoA + H2O (R04170, EC 4.2.1.17). Catalysed by 3-hydroxyacyl-CoA dehydrogenase / enoyl-CoA hydratase / 3-hydroxybutyryl-CoA epimerase: J7655_12040; 3-hydroxyacyl-CoA dehydrogenase / enoyl-CoA hydratase / 3-hydroxybutyryl-CoA epimerase / enoyl-CoA isomerase: fadB.
Step 11: (S)-3-Hydroxydodecanoyl-CoA <=> 3-Oxododecanoyl-CoA. (S)-3-Hydroxydodecanoyl-CoA + NAD+ <=> 3-Oxododecanoyl-CoA + NADH + H+ (R04741, EC 1.1.1.35). Catalysed by 3-hydroxyacyl-CoA dehydrogenase / enoyl-CoA hydratase / 3-hydroxybutyryl-CoA epimerase: J7655_12040; 3-hydroxyacyl-CoA dehydrogenase / enoyl-CoA hydratase / 3-hydroxybutyryl-CoA epimerase / enoyl-CoA isomerase: fadB.
Step 12: 3-Oxododecanoyl-CoA <=> Decanoyl-CoA + Acetyl-CoA. Decanoyl-CoA + Acetyl-CoA <=> CoA + 3-Oxododecanoyl-CoA (R04742, EC 2.3.1.16). Catalysed by acetyl-CoA acyltransferase: J7655_06605, fadA.
Step 13: Decanoyl-CoA => trans-Dec-2-enoyl-CoA. Decanoyl-CoA + FAD <=> trans-Dec-2-enoyl-CoA + FADH2 (R04754, EC 1.3.8.7, 1.3.8.8, 1.3.99.-). Catalysed by acyl-CoA dehydrogenase: J7655_11385, J7655_12230; long-chain-acyl-CoA dehydrogenase: J7655_04220, J7655_07695; acyl-CoA dehydrogenase: J7655_09385.
Step 14: trans-Dec-2-enoyl-CoA <=> (S)-Hydroxydecanoyl-CoA. (S)-Hydroxydecanoyl-CoA <=> trans-Dec-2-enoyl-CoA + H2O (R04744, EC 4.2.1.17). Catalysed by 3-hydroxyacyl-CoA dehydrogenase / enoyl-CoA hydratase / 3-hydroxybutyryl-CoA epimerase: J7655_12040; 3-hydroxyacyl-CoA dehydrogenase / enoyl-CoA hydratase / 3-hydroxybutyryl-CoA epimerase / enoyl-CoA isomerase: fadB.
Step 15: (S)-Hydroxydecanoyl-CoA <=> 3-Oxodecanoyl-CoA. Reaction R04743. No gene is listed for this step.
Step 16: 3-Oxodecanoyl-CoA <=> Octanoyl-CoA + Acetyl-CoA. Octanoyl-CoA + Acetyl-CoA <=> CoA + 3-Oxodecanoyl-CoA (R03778, EC 2.3.1.16). Catalysed by acetyl-CoA acyltransferase: J7655_06605, fadA.
Step 17: Octanoyl-CoA => trans-Oct-2-enoyl-CoA. Octanoyl-CoA + FAD <=> trans-Oct-2-enoyl-CoA + FADH2 (R03777, EC 1.3.8.7, 1.3.8.8, 1.3.99.-). Catalysed by acyl-CoA dehydrogenase: J7655_11385, J7655_12230; long-chain-acyl-CoA dehydrogenase: J7655_04220, J7655_07695; acyl-CoA dehydrogenase: J7655_09385.
Step 18: trans-Oct-2-enoyl-CoA <=> (S)-3-Hydroxyoctanoyl-CoA. (S)-3-Hydroxyoctanoyl-CoA <=> trans-Oct-2-enoyl-CoA + H2O (R04746, EC 4.2.1.17). Catalysed by 3-hydroxyacyl-CoA dehydrogenase / enoyl-CoA hydratase / 3-hydroxybutyryl-CoA epimerase: J7655_12040; 3-hydroxyacyl-CoA dehydrogenase / enoyl-CoA hydratase / 3-hydroxybutyryl-CoA epimerase / enoyl-CoA isomerase: fadB.
Step 19: (S)-3-Hydroxyoctanoyl-CoA <=> 3-Oxooctanoyl-CoA. (S)-3-Hydroxyoctanoyl-CoA + NAD+ <=> 3-Oxooctanoyl-CoA + NADH + H+ (R04745, EC 1.1.1.35). Catalysed by 3-hydroxyacyl-CoA dehydrogenase / enoyl-CoA hydratase / 3-hydroxybutyryl-CoA epimerase: J7655_12040; 3-hydroxyacyl-CoA dehydrogenase / enoyl-CoA hydratase / 3-hydroxybutyryl-CoA epimerase / enoyl-CoA isomerase: fadB.
Step 20: 3-Oxooctanoyl-CoA <=> Hexanoyl-CoA + Acetyl-CoA. Hexanoyl-CoA + Acetyl-CoA <=> CoA + 3-Oxooctanoyl-CoA (R04747, EC 2.3.1.16). Catalysed by acetyl-CoA acyltransferase: J7655_06605, fadA.
Step 21: Hexanoyl-CoA => trans-Hex-2-enoyl-CoA. Hexanoyl-CoA + FAD <=> trans-Hex-2-enoyl-CoA + FADH2 (R04751, EC 1.3.8.1, 1.3.8.7, 1.3.8.8, 1.3.99.-). Catalysed by butyryl-CoA dehydrogenase: J7655_10260; acyl-CoA dehydrogenase: J7655_11385, J7655_12230; long-chain-acyl-CoA dehydrogenase: J7655_04220, J7655_07695; acyl-CoA dehydrogenase: J7655_09385.
Step 22: trans-Hex-2-enoyl-CoA <=> (S)-Hydroxyhexanoyl-CoA. (S)-Hydroxyhexanoyl-CoA <=> trans-Hex-2-enoyl-CoA + H2O (R04749, EC 4.2.1.17). Catalysed by 3-hydroxyacyl-CoA dehydrogenase / enoyl-CoA hydratase / 3-hydroxybutyryl-CoA epimerase: J7655_12040; 3-hydroxyacyl-CoA dehydrogenase / enoyl-CoA hydratase / 3-hydroxybutyryl-CoA epimerase / enoyl-CoA isomerase: fadB.
Step 23: (S)-Hydroxyhexanoyl-CoA <=> 3-Oxohexanoyl-CoA. (S)-Hydroxyhexanoyl-CoA + NAD+ <=> 3-Oxohexanoyl-CoA + NADH + H+ (R04748, EC 1.1.1.35). Catalysed by 3-hydroxyacyl-CoA dehydrogenase / enoyl-CoA hydratase / 3-hydroxybutyryl-CoA epimerase: J7655_12040; 3-hydroxyacyl-CoA dehydrogenase / enoyl-CoA hydratase / 3-hydroxybutyryl-CoA epimerase / enoyl-CoA isomerase: fadB.
Step 24: 3-Oxohexanoyl-CoA <=> Butanoyl-CoA + Acetyl-CoA. Acetyl-CoA + Butanoyl-CoA <=> CoA + 3-Oxohexanoyl-CoA (R01177, EC 2.3.1.16, 2.3.1.9). Catalysed by acetyl-CoA C-acetyltransferase: J7655_05090, J7655_10255, J7655_12045, J7655_16935, J7655_17670; acetyl-CoA acyltransferase: J7655_06605, fadA.
Step 25: Butanoyl-CoA <=> Crotonoyl-CoA. Butanoyl-CoA + FAD <=> FADH2 + Crotonoyl-CoA (R01175, EC 1.3.8.1, 1.3.8.7, 1.3.99.-). Catalysed by butyryl-CoA dehydrogenase: J7655_10260; acyl-CoA dehydrogenase: J7655_11385, J7655_12230; acyl-CoA dehydrogenase: J7655_09385.
Step 26: Crotonoyl-CoA <=> (S)-3-Hydroxybutanoyl-CoA. (S)-3-Hydroxybutanoyl-CoA <=> Crotonoyl-CoA + H2O (R03026, EC 4.2.1.17). Catalysed by 3-hydroxyacyl-CoA dehydrogenase / enoyl-CoA hydratase / 3-hydroxybutyryl-CoA epimerase: J7655_12040; 3-hydroxyacyl-CoA dehydrogenase / enoyl-CoA hydratase / 3-hydroxybutyryl-CoA epimerase / enoyl-CoA isomerase: fadB.
Step 27: (S)-3-Hydroxybutanoyl-CoA <=> Acetoacetyl-CoA. (S)-3-Hydroxybutanoyl-CoA + NAD+ <=> Acetoacetyl-CoA + NADH + H+ (R01975, EC 1.1.1.35). Catalysed by 3-hydroxyacyl-CoA dehydrogenase / enoyl-CoA hydratase / 3-hydroxybutyryl-CoA epimerase: J7655_12040; 3-hydroxyacyl-CoA dehydrogenase / enoyl-CoA hydratase / 3-hydroxybutyryl-CoA epimerase / enoyl-CoA isomerase: fadB.
Step 28: Acetoacetyl-CoA <=> Acetyl-CoA. 2 Acetyl-CoA <=> CoA + Acetoacetyl-CoA (R00238, EC 2.3.1.16, 2.3.1.9). Catalysed by acetyl-CoA C-acetyltransferase: J7655_05090, J7655_10255, J7655_12045, J7655_16935, J7655_17670; acetyl-CoA acyltransferase: J7655_06605, fadA.

[Fatty acid biosynthesis, initiation (module M00082, complete in this genome)]
Step 1: Acetyl-CoA => Malonyl-CoA. ATP + Acetyl-CoA + HCO3- <=> ADP + Orthophosphate + Malonyl-CoA (R00742, EC 6.4.1.2). Catalysed by acetyl-CoA carboxylase, biotin carboxylase subunit: accC (J7655_03535); acetyl-CoA carboxylase carboxyl transferase subunit alpha: J7655_07360; acetyl-CoA carboxylase carboxyl transferase subunit beta: J7655_12515; acetyl-CoA carboxylase biotin carboxyl carrier protein: J7655_03540; acetyl-CoA/propionyl-CoA/long-chain acyl-CoA carboxylase, biotin carboxylase, biotin carboxyl carrier protein: J7655_18630.
Step 2: Malonyl-CoA => Malonyl-[acyl-carrier protein]. Malonyl-CoA + Acyl-carrier protein <=> CoA + Malonyl-[acyl-carrier protein] (R01626, EC 2.3.1.39). Catalysed by [acyl-carrier-protein] S-malonyltransferase: fabD (J7655_13785).
Step 3: From the substrate of step 1: Acetyl-CoA => Acetyl-[acyl-carrier protein]. Reaction R01624. No gene is listed for this step.
Step 4: Acetyl-[acyl-carrier protein] + Malonyl-[acyl-carrier protein] => Acetoacetyl-[acp]. Reaction R04355 (fabB, fabF), as in step 1 of module M00083.
- Alternative to steps 3-4: Acetyl-CoA + Malonyl-[acyl-carrier protein] => Acetoacetyl-[acp]. Acetyl-CoA + Malonyl-[acyl-carrier protein] <=> Acetoacetyl-[acp] + CoA + CO2 (R10707, EC 2.3.1.180). Catalysed by acetoacetyl-[acyl-carrier protein] synthase: J7655_02235.

[Further reactions]
- Hexadecanoic acid => Palmitoyl-CoA. ATP + Hexadecanoic acid + CoA <=> AMP + Palmitoyl-CoA + Diphosphate (R01280, EC 6.2.1.3). Catalysed by long-chain-fatty-acid---CoA ligase: J7655_07700, J7655_11500, fadD1 (J7655_14240), fadD2 (J7655_14245).
- Hexadecanoyl-[acp] => 3-Oxostearoyl-[acp]. Hexadecanoyl-[acp] + Malonyl-[acyl-carrier protein] <=> 3-Oxostearoyl-[acp] + Acyl-carrier protein + CO2 (R07762, EC 2.3.1.179, 2.3.1.41). Catalysed by 3-oxoacyl-[acyl-carrier-protein] synthase I: fabB; 3-oxoacyl-[acyl-carrier-protein] synthase II: fabF.
- 3-Oxostearoyl-[acp] => (3R)-3-Hydroxyoctadecanoyl-[acyl-carrier protein]. 3-Oxostearoyl-[acp] + NADPH + H+ <=> (3R)-3-Hydroxyoctadecanoyl-[acyl-carrier protein] + NADP+ (R07763, EC 1.1.1.100). Catalysed by 3-oxoacyl-[acyl-carrier protein] reductase: J7655_08640, fabG, J7655_15115, J7655_17055.
- (3R)-3-Hydroxyoctadecanoyl-[acyl-carrier protein] => (2E)-Octadecenoyl-[acp]. (3R)-3-Hydroxyoctadecanoyl-[acyl-carrier protein] <=> (2E)-Octadecenoyl-[acp] + H2O (R07764, EC 2.3.1.-, 4.2.1.-). Catalysed by 3-hydroxyacyl-[acyl-carrier-protein] dehydratase: fabZ.
- (2E)-Octadecenoyl-[acp] => Octadecanoyl-[acyl-carrier protein]. (2E)-Octadecenoyl-[acp] + NADH + H+ <=> Octadecanoyl-[acyl-carrier protein] + NAD+ (R07765, EC 1.3.1.9). Catalysed by enoyl-[acyl-carrier protein] reductase I: J7655_11875.
- Links Stearoyl-CoA and Oleoyl-CoA. Stearoyl-CoA + 2 Ferrocytochrome b5 + Oxygen + 2 H+ <=> Oleoyl-CoA + 2 Ferricytochrome b5 + 2 H2O (R02222, EC 1.14.19.1). Catalysed by stearoyl-CoA desaturase (Delta-9 desaturase): J7655_20330.

[Modules complete in this genome]
- beta-Oxidation, acyl-CoA synthesis (M00086)
- Fatty acid biosynthesis, initiation (M00082)
- Fatty acid biosynthesis, elongation (M00083)
- beta-Oxidation (M00087)
